AGORA2 Streptococcus agalactiae CCUG 37742: Peptide metabolism
Organism: Streptococcus agalactiae CCUG 37742
18 reactions and 2 genes.

reaction | equation | compartment | EC | gene rule | PMID
ALAASP1c: Hydrolysis of L-alanyl-L-aspartate | L-alanyl-L-aspartate + H2O ⇌ L-alanine + L-aspartate | cytosol | 3.4.11.23 | QOR44_RS04050 or SAG0065_RS112590 | -
ALAGLN1c: Hydrolysis of L-alanyl-L-glutamine | L-alanyl-L-glutamine + H2O ⇌ L-alanine + L-glutamine | cytosol | 3.4.11.23 | SAG0065_RS112590 or QOR44_RS04050 | -
ALAGLU1c: Hydrolysis of L-alanyl-L-glutamate | L-alanyl-L-glutamate + H2O ⇌ L-alanine + L-glutamate | cytosol | 3.4.11.23 | QOR44_RS04050 or SAG0065_RS112590 | -
ALAGLY1c: Hydrolysis of L-alanylglycine | L-alanylglycine + H2O ⇌ L-alanine + Glycine | cytosol | 3.4.11.23 | QOR44_RS04050 or SAG0065_RS112590 | -
ALAHIS1c: Hydrolysis of L-alanyl-L-histidine | L-alanyl-L-histidine + H2O ⇌ L-alanine + L-histidine | cytosol | 3.4.11.23 | SAG0065_RS112590 or QOR44_RS04050 | -
ALALEU1c: Hydrolysis of L-alanyl-L-leucine | L-alanyl-L-leucine + H2O ⇌ L-alanine + L-leucine | cytosol | 3.4.11.23 | SAG0065_RS112590 or QOR44_RS04050 | -
ALATHR1c: Hydrolysis of L-alanyl-L-threonine | L-alanyl-L-threonine + H2O ⇌ L-alanine + L-threonine | cytosol | 3.4.11.23 | QOR44_RS04050 or SAG0065_RS112590 | -
METALA1c: Hydrolysis of L-methionyl-L-alanine | H2O + L-methionyl-L-alanine ⇌ L-alanine + L-methionine | cytosol | 3.4.11.23 | SAG0065_RS112590 or QOR44_RS04050 | -
GLYMET1c: Hydrolysis of Glycyl-L-methionine | Glycyl-L-methionine + H2O ⇌ Glycine + L-methionine | cytosol | 3.4.11.23 | QOR44_RS04050 or SAG0065_RS112590 | -
GLYASN1c: Hydrolysis of Glycyl-L-asparagine | Glycyl-L-asparagine + H2O ⇌ L-asparagine + Glycine | cytosol | 3.4.11.23 | QOR44_RS04050 or SAG0065_RS112590 | -
GLYASP1c: Hydrolysis of Glycyl-L-aspartate | Glycyl-L-aspartate + H2O ⇌ L-aspartate + Glycine | cytosol | 3.4.11.23 | QOR44_RS04050 or SAG0065_RS112590 | -
GLYGLN1c: Hydrolysis of Glycyl-L-glutamine | Glycyl-L-glutamine + H2O ⇌ L-glutamine + Glycine | cytosol | 3.4.11.23 | QOR44_RS04050 or SAG0065_RS112590 | -
GLYGLU1c: Hydrolysis of Glycyl-L-glutamate | Glycyl-L-glutamate + H2O ⇌ L-glutamate + Glycine | cytosol | 3.4.11.23 | QOR44_RS04050 or SAG0065_RS112590 | -
GLYLEUHYDROc: Hydrolysis of Glycylleucine | Glycylleucine + H2O ⇌ Glycine + L-leucine | cytosol | 3.4.11.2 | QOR44_RS04050 or SAG0065_RS112590 | -
GLYPHEHYc: Hydrolysis of Glycylphenylalanine | Glycylphenylalanine + H2O ⇌ Glycine + L-phenylalanine | cytosol | 3.4.11.2 | QOR44_RS04050 or SAG0065_RS112590 | -
GLYPROPRO1c: Hydrolysis of Prolylglycine | Glycylproline + H2O ⇌ Glycine + L-proline | cytosol | 3.4.13.18 | QOR44_RS04050 or SAG0065_RS112590 | -
GLYTYR1c: Hydrolysis of Glycyl-L-tyrosine | Glycyl-L-tyrosine + H2O ⇌ Glycine + L-tyrosine | cytosol | 3.4.11.23 | QOR44_RS04050 or SAG0065_RS112590 | -
AMPTASEGC: Gly-Cys aminopeptidase | Gly-Cys + H2O → L-cysteine + Glycine | cytosol | - | QOR44_RS04050 or SAG0065_RS112590 | -